iAF692modified (desmondlun/MOST): Exchange and demand reactions
Organism: an organism or community that the file does not name
70 reactions.

Boundary reactions, extracellular, leaves the system: L-Isoleucine; unknown degradation product of cbl1 for adocbl-HBI synthesis; L-Alanine; Phenylacetic acid; monomethylamine; Thiamin; methane; Methanethiol; magnesium; H2; Fe2+; Ethanolamine; 4-Hydroxyphenylacetate; Dimethyl sulfide; Carbon monoxide; Riboflavin; Glycine betaine; Acetate; Cobinamide; Mn2+; trimethylamine; Fe3+; potassium; Cob I alamin; Cadmium; Folate; Glycine; L-Valine; Indole-3-acetate; Calcium; Glycerol; Pyruvate; Biotin; Zinc; R -Acetoin; L-Leucine; D-Gluconate; Citrate; unknown riboflavin degradation product; Chloride; R -Pantothenate; dimethylamine; Molybdate; L-Glutamate; Cob I alamin-HBI; Cu2+; L-Proline; S -2-Acetolactate; L-Lysine; Thiosulfate; Urea; D-Glyceraldehyde; Sulfate; Sulfur; Glycolaldehyde.
Boundary reactions, extracellular, both ways: nitrogen; Nicotinate; Phosphate; nickel; Ammonium; Sodium; 4-Aminobenzoate; H2O; Co2+; Sulfite; H+; Methanol; CO2; L-Cysteine.
Boundary reactions, extracellular, enters the system: Hydrogen sulfide.